Naphthalene degradation in Shewanella baltica (strain OS223)
Subsystem of Path2Models BMID000000141996, a genome-scale metabolic model of Shewanella baltica (strain OS223). It holds 2 reactions and 3 genes.
The model assigns no subsystems; reactions are grouped by the KEGG pathway of their KEGG reaction, so a group may be only a fragment of its pathway. Arrows are two-way because the pipeline did not curate directions.

1. 1-hydroxymethylnaphthalene:NAD+ oxidoreductase, EC 1.1.1.1
   H(+) + NADH(2-) + 1-naphthaldehyde <-> (1-naphthyl)methanol + NAD(+)  (intracellular)
   Genes: Sbal223_1940 or Sbal223_2371 or Sbal223_3038

2. (2-naphthyl)methanol:NAD+ oxidoreductase, EC 1.1.1.1, 1.1.1.90
   H(+) + NADH(2-) + 2-naphthaldehyde <-> (2-naphthyl)methanol + NAD(+)  (intracellular)
   Genes: Sbal223_1940 or Sbal223_2371 or Sbal223_3038